Microbial metabolism in diverse environments - Thioclava nitratireducens (part 2 of 2)
KEGG pathway thw01120
Organism: Thioclava nitratireducens (Prokaryotes > Bacteria > Alphaproteobacteria > Thioclava)
Projected from a reference pathway through KEGG orthologs, so not all of it need apply to this organism.

## Further reactions
* 3-Oxopropanoate <=> Acetyl-CoA. 3-Oxopropanoate + CoA + NADP+ <=> Acetyl-CoA + CO2 + NADPH + H+ (R00706, EC 1.2.1.18). Catalysed by malonate-semialdehyde dehydrogenase (acetylating) / methylmalonate-semialdehyde dehydrogenase: BMG03_08430.
* D-Fructose 6-phosphate <=> D-Fructose 1,6-bisphosphate. ATP + D-Fructose 6-phosphate <=> ADP + D-Fructose 1,6-bisphosphate (R00756, EC 2.7.1.11). Catalysed by 6-phosphofructokinase 2: BMG03_06925.
* Oxaloacetate <=> Phosphoenolpyruvate. ATP + Oxaloacetate <=> ADP + Phosphoenolpyruvate + CO2 (R00341, EC 4.1.1.49). Catalysed by phosphoenolpyruvate carboxykinase (ATP): BMG03_18410.
* 2-Oxo-2,3-dihydrofuran-5-acetate <=> 3-Oxoadipate. 2-Oxo-2,3-dihydrofuran-5-acetate + H2O <=> 3-Oxoadipate (R02991, EC 3.1.1.24). Catalysed by 3-oxoadipate enol-lactonase: BMG03_13045.
* Nitrate <=> Nitrite. Nitrate + Hydroquinone <=> Nitrite + Quinone + H2O (R09497, EC 1.7.5.1). Catalysed by nitrate reductase / nitrite oxidoreductase, alpha subunit: BMG03_19060; nitrate reductase / nitrite oxidoreductase, beta subunit: BMG03_19055; nitrate reductase gamma subunit: BMG03_19045.
* Thiosulfate <=> Sulfate. Thiosulfate + 5 H2O + 8 Ferricytochrome c <=> 2 Sulfate + 8 Ferrocytochrome c + 10 H+ (R10151). Catalysed by L-cysteine S-thiosulfotransferase: BMG03_14465; L-cysteine S-thiosulfotransferase: BMG03_14480; S-sulfosulfanyl-L-cysteine sulfohydrolase: BMG03_14460; sulfane dehydrogenase subunit SoxC: BMG03_14455; sulfur-oxidizing protein SoxY: BMG03_14475; sulfur-oxidizing protein SoxZ: BMG03_14470; S-disulfanyl-L-cysteine oxidoreductase SoxD: BMG03_14450.
* (Z)-But-2-ene-1,2,3-tricarboxylate <=> (2S,3R)-3-Hydroxybutane-1,2,3-tricarboxylate. (2S,3R)-3-Hydroxybutane-1,2,3-tricarboxylate <=> (Z)-But-2-ene-1,2,3-tricarboxylate + H2O (R04425, EC 4.2.1.99). Catalysed by aconitate hydratase A / 2-methylisocitrate dehydratase: BMG03_12295.
* Acetaldehyde <=> Acetate. Acetaldehyde + NAD+ + H2O <=> Acetate + NADH + H+ (R00710, EC 1.2.1.3). Catalysed by aldehyde dehydrogenase (NAD+): BMG03_02945, BMG03_07245, BMG03_14750, BMG03_18585.
* Acetaldehyde <=> Acetate. Acetaldehyde + NADP+ + H2O <=> Acetate + NADPH + H+ (R00711, EC 1.2.1.-). Catalysed by aldehyde dehydrogenase: BMG03_11375.
* Glycolate <=> Glyoxylate. Glycolate + NADP+ <=> Glyoxylate + NADPH + H+ (R00465, EC 1.1.1.79). Catalysed by glyoxylate/hydroxypyruvate reductase: BMG03_15900.
* Glycolate <=> Glyoxylate. Glycolate + Oxygen <=> Glyoxylate + Hydrogen peroxide (R00475, EC 1.1.3.15). Catalysed by glycolate dehydrogenase FAD-linked subunit: BMG03_14725; glycolate dehydrogenase FAD-binding subunit: BMG03_14720; glycolate dehydrogenase iron-sulfur subunit: BMG03_14715.
* Glycolate <=> Glyoxylate. Glycolate + Acceptor <=> Glyoxylate + Reduced acceptor (R00476, EC 1.1.99.14). Catalysed by glycolate dehydrogenase FAD-linked subunit: BMG03_14725; glycolate dehydrogenase FAD-binding subunit: BMG03_14720; glycolate dehydrogenase iron-sulfur subunit: BMG03_14715.
* Glycolate <=> Glyoxylate. Glycolate + NAD+ <=> Glyoxylate + NADH + H+ (R00717, EC 1.1.1.26). Catalysed by glyoxylate reductase: BMG03_16360.
* Succinate <=> Succinyl-CoA. Succinyl-CoA + Acetate <=> Acetyl-CoA + Succinate (R10343, EC 2.8.3.18). Catalysed by succinyl-CoA:acetate CoA-transferase: BMG03_09035.
* Fumarate + Acetoacetate <=> 4-Fumarylacetoacetate. Acetoacetate + Fumarate <=> 4-Fumarylacetoacetate + H2O (R01364, EC 3.7.1.2). Catalysed by fumarylacetoacetase: BMG03_05325.
* (S)-Malate <=> Glyoxylate. (S)-Malate + CoA <=> Acetyl-CoA + H2O + Glyoxylate (R00472, EC 2.3.3.9). Catalysed by malate synthase: BMG03_13445.
* Pyruvate <=> Phosphoenolpyruvate. ATP + Pyruvate <=> ADP + Phosphoenolpyruvate (R00200, EC 2.7.1.40). Catalysed by pyruvate kinase: BMG03_17090.
* Pyruvate <=> Acetyl-CoA. Pyruvate + CoA + NAD+ <=> Acetyl-CoA + CO2 + NADH + H+ (R00209, EC 1.2.1.104). Catalysed by pyruvate dehydrogenase E1 component subunit alpha: BMG03_12065; pyruvate dehydrogenase E1 component subunit beta: BMG03_12070; dihydrolipoyl dehydrogenase: BMG03_06615, BMG03_07570, BMG03_08915; pyruvate dehydrogenase E2 component (dihydrolipoyllysine-residue acetyltransferase): BMG03_09515, BMG03_12075.
* Pyruvate + Succinate semialdehyde <=> 2,4-Dihydroxyhept-2-enedioate. Succinate semialdehyde + Pyruvate <=> 2,4-Dihydroxyhept-2-enedioate (R01647, EC 4.1.2.52). Catalysed by 4-hydroxy-2-oxoheptanedioate aldolase: BMG03_15520.
* Succinate semialdehyde <=> Succinate. Succinate semialdehyde + NAD+ + H2O <=> Succinate + NADH + H+ (R00713, EC 1.2.1.16). Catalysed by succinate-semialdehyde dehydrogenase / glutarate-semialdehyde dehydrogenase: BMG03_02585, gabD, BMG03_10160.
* Succinate semialdehyde <=> Succinate. Succinate semialdehyde + NADP+ + H2O <=> Succinate + NADPH + H+ (R00714, EC 1.2.1.16, 1.2.1.79). Catalysed by succinate-semialdehyde dehydrogenase / glutarate-semialdehyde dehydrogenase: BMG03_02585, gabD, BMG03_10160.
* (S)-3-Hydroxybutanoyl-CoA <=> Acetoacetyl-CoA. (S)-3-Hydroxybutanoyl-CoA + NADP+ <=> Acetoacetyl-CoA + NADPH + H+ (R01976, EC 1.1.1.157). Catalysed by 3-hydroxybutyryl-CoA dehydrogenase: BMG03_18370.
* L-Glutamate <=> L-Glutamine. 2 L-Glutamate + NADP+ <=> L-Glutamine + 2-Oxoglutarate + NADPH + H+ (R00114, EC 1.4.1.13). Catalysed by glutamate synthase (NADPH) large chain: BMG03_01755; glutamate synthase (NADPH) small chain: BMG03_01745.
* 2-Oxoglutarate <=> Succinyl-CoA. 2-Oxoglutarate + CoA + NAD+ <=> Succinyl-CoA + CO2 + NADH + H+ (R08549, EC 1.2.1.105). Catalysed by 2-oxoglutarate dehydrogenase E1 component: BMG03_06630; dihydrolipoyl dehydrogenase: BMG03_06615, BMG03_07570, BMG03_08915; 2-oxoglutarate dehydrogenase E2 component (dihydrolipoamide succinyltransferase): BMG03_06625.
* 4-Aminobutanoate <=> Succinate semialdehyde. 4-Aminobutanoate + 2-Oxoglutarate <=> Succinate semialdehyde + L-Glutamate (R01648, EC 2.6.1.19). Catalysed by 4-aminobutyrate aminotransferase: BMG03_16965.
* 4-Aminobutanoate <=> Succinate semialdehyde. 4-Aminobutanoate + Pyruvate <=> Succinate semialdehyde + L-Alanine (R10178, EC 2.6.1.96). Catalysed by 4-aminobutyrate---pyruvate transaminase: BMG03_07170.
* L-Glutamate <=> L-Glutamyl-tRNA(Glu). tRNA(Glu) + L-Glutamate + ATP <=> L-Glutamyl-tRNA(Glu) + Diphosphate + AMP (R05578, EC 6.1.1.17). Catalysed by glutamyl-tRNA synthetase: BMG03_06940, BMG03_14355.
* 5-Aminolevulinate <=> Porphobilinogen. 2 5-Aminolevulinate <=> Porphobilinogen + 2 H2O (R00036, EC 4.2.1.24). Catalysed by porphobilinogen synthase: BMG03_10720.
* Porphobilinogen <=> Hydroxymethylbilane. 4 Porphobilinogen + H2O <=> Hydroxymethylbilane + 4 Ammonia (R00084, EC 2.5.1.61). Catalysed by hydroxymethylbilane synthase: BMG03_16050.
* Hydroxymethylbilane <=> Uroporphyrinogen III. Hydroxymethylbilane <=> Uroporphyrinogen III + H2O (R03165, EC 4.2.1.75). Catalysed by uroporphyrinogen-III synthase: BMG03_02080.
* Uroporphyrinogen III <=> Precorrin 2. 2 S-Adenosyl-L-methionine + Uroporphyrinogen III <=> 2 S-Adenosyl-L-homocysteine + Precorrin 2 (R03194, EC 2.1.1.107). Catalysed by uroporphyrin-III C-methyltransferase: BMG03_08840.
* 3-Phospho-D-glycerate <=> 3-Phosphonooxypyruvate. 3-Phospho-D-glycerate + NAD+ <=> 3-Phosphonooxypyruvate + NADH + H+ (R01513, EC 1.1.1.95). Catalysed by D-3-phosphoglycerate dehydrogenase / 2-oxoglutarate reductase: BMG03_00735, BMG03_15465, BMG03_19710.
* D-Ribose 5-phosphate <=> 5-Phospho-alpha-D-ribose 1-diphosphate. ATP + D-Ribose 5-phosphate <=> AMP + 5-Phospho-alpha-D-ribose 1-diphosphate (R01049, EC 2.7.6.1). Catalysed by ribose-phosphate pyrophosphokinase: BMG03_07310.
* D-Lysine <=> 6-Amino-2-oxohexanoate. D-Lysine + 2-Oxo acid <=> 6-Amino-2-oxohexanoate + D-Amino acid (R02851, EC 2.6.1.21). Catalysed by D-alanine transaminase: BMG03_17115.
* L-Serine <=> O-Acetyl-L-serine. L-Serine + Acetyl-CoA <=> O-Acetyl-L-serine + CoA (R00586, EC 2.3.1.30). Catalysed by serine O-acetyltransferase: BMG03_05255, BMG03_12080.
* Hydrogen sulfide + O-Acetyl-L-serine <=> Acetate + L-Cysteine. O-Acetyl-L-serine + Hydrogen sulfide <=> L-Cysteine + Acetate (R00897, EC 2.5.1.47). Catalysed by cysteine synthase: BMG03_10240, BMG03_16240.
* L-Serine <=> 5,10-Methylenetetrahydromethanopterin. L-Serine + 5,6,7,8-Tetrahydromethanopterin <=> 5,10-Methylenetetrahydromethanopterin + Glycine + H2O (R09099, EC 2.1.2.1). Catalysed by glycine hydroxymethyltransferase: glyA.
* 2-Phospho-D-glycerate <=> 3-Phospho-D-glycerate (R01518, EC 5.4.2.12). Catalysed by 2,3-bisphosphoglycerate-independent phosphoglycerate mutase: BMG03_01895.
* alpha-D-Glucose 6-phosphate <=> beta-D-Fructose 6-phosphate (R02740, EC 5.3.1.9). Catalysed by glucose-6-phosphate isomerase: BMG03_14095.
* Homogentisate <=> 4-Maleylacetoacetate. Homogentisate + Oxygen <=> 4-Maleylacetoacetate (R02519, EC 1.13.11.5). Catalysed by homogentisate 1,2-dioxygenase: BMG03_05320.
* 4-Maleylacetoacetate <=> 4-Fumarylacetoacetate (R03181, EC 5.2.1.2). Catalysed by maleylacetoacetate isomerase: BMG03_05310.
* Phenol <=> Catechol. Phenol + Oxygen + NADPH + H+ <=> Catechol + NADP+ + H2O (R00815, EC 1.14.13.7). Catalysed by phenol 2-monooxygenase (NADPH): BMG03_05990.
* 3,4-Dihydroxybenzoate <=> 3-Carboxy-cis,cis-muconate. 3,4-Dihydroxybenzoate + Oxygen <=> 3-Carboxy-cis,cis-muconate (R01631, EC 1.13.11.3). Catalysed by protocatechuate 3,4-dioxygenase, alpha subunit: BMG03_13030; protocatechuate 3,4-dioxygenase, beta subunit: BMG03_13035.
* Formate <=> CO2. Formate + NAD+ <=> H+ + CO2 + NADH (R00519, EC 1.17.1.9). Catalysed by formate dehydrogenase major subunit: BMG03_04225, BMG03_17465; formate dehydrogenase iron-sulfur subunit: BMG03_04220, BMG03_17470; formate dehydrogenase subunit delta: BMG03_04230, BMG03_17455; formate dehydrogenase subunit gamma: BMG03_04215, BMG03_17475.
* 4-Hydroxybenzoate <=> 3,4-Dihydroxybenzoate. 4-Hydroxybenzoate + Oxygen + NADPH + H+ <=> 3,4-Dihydroxybenzoate + NADP+ + H2O (R01298, EC 1.14.13.2). Catalysed by p-hydroxybenzoate 3-monooxygenase: BMG03_13015.
* 2,3-Dihydroxytoluene <=> 2-Hydroxy-6-keto-2,4-heptadienoate. 2,3-Dihydroxytoluene + Oxygen <=> 2-Hydroxy-6-keto-2,4-heptadienoate (R04089, EC 1.13.11.2). Catalysed by catechol 2,3-dioxygenase: BMG03_11670.
* S-(Hydroxymethyl)glutathione <=> S-Formylglutathione. S-(Hydroxymethyl)glutathione + NAD+ <=> S-Formylglutathione + NADH + H+ (R06983, EC 1.1.1.284). Catalysed by S-(hydroxymethyl)glutathione dehydrogenase / alcohol dehydrogenase: BMG03_14625.
* S-Formylglutathione <=> Formate. S-Formylglutathione + H2O <=> Formate + Glutathione (R00527, EC 3.1.2.12). Catalysed by S-formylglutathione hydrolase: BMG03_00825.
* 3-Cresol <=> 2,3-Dihydroxytoluene. 3-Cresol + Oxygen + NADPH + H+ <=> 2,3-Dihydroxytoluene + NADP+ + H2O (R03566, EC 1.14.13.7). Catalysed by phenol 2-monooxygenase (NADPH): BMG03_05990.
* Coenzyme F420 <=> Reduced coenzyme F420. Coenzyme F420 + Hydrogen <=> Reduced coenzyme F420 (R03025, EC 1.12.98.1). Catalysed by coenzyme F420 hydrogenase subunit beta: BMG03_14215.
* D-Gluconic acid <=> 6-Phospho-D-gluconate. ATP + D-Gluconic acid <=> ADP + 6-Phospho-D-gluconate (R01737, EC 2.7.1.12). Catalysed by gluconokinase: BMG03_06050.
* L-Aspartate 4-semialdehyde <=> (2S,4S)-4-Hydroxy-2,3,4,5-tetrahydrodipicolinate. L-Aspartate 4-semialdehyde + Pyruvate <=> (2S,4S)-4-Hydroxy-2,3,4,5-tetrahydrodipicolinate + H2O (R10147, EC 4.3.3.7). Catalysed by 4-hydroxy-tetrahydrodipicolinate synthase: BMG03_03195.
* 5-Hydroxyectoine <=> (2S,3S)-2-Acetamido-3-hydroxy-4-aminobutyrate. 5-Hydroxyectoine + H2O <=> (2S,3S)-2-Acetamido-3-hydroxy-4-aminobutyrate (R13638, EC 3.5.4.44). Catalysed by ectoine hydrolase: BMG03_16185.
* 2-Oxohept-3-enedioate <=> 2,4-Dihydroxyhept-2-enedioate. 2-Oxohept-3-enedioate + H2O <=> 2,4-Dihydroxyhept-2-enedioate (R04132, EC 4.2.1.-). Catalysed by 2-oxo-hept-3-ene-1,7-dioate hydratase: BMG03_15525.
* 3-Hydroxypimeloyl-CoA <=> 3-Oxopimeloyl-CoA. 3-Hydroxypimeloyl-CoA + NAD+ <=> 3-Oxopimeloyl-CoA + NADH + H+ (R05305, EC 1.1.1.35). Catalysed by 3-hydroxyacyl-CoA dehydrogenase / enoyl-CoA hydratase / 3-hydroxybutyryl-CoA epimerase: BMG03_00650; 3-hydroxyacyl-CoA dehydrogenase: BMG03_07785.
* 3-Oxopimeloyl-CoA <=> Glutaryl-CoA. 3-Oxopimeloyl-CoA + CoA <=> Glutaryl-CoA + Acetyl-CoA (R05586, EC 2.3.1.16). Catalysed by acetyl-CoA acyltransferase: BMG03_16905.
* Xanthine <=> Urate. Xanthine + NAD+ + H2O <=> Urate + NADH + H+ (R02103, EC 1.17.1.4). Catalysed by xanthine dehydrogenase YagR molybdenum-binding subunit: BMG03_06175; xanthine dehydrogenase YagS FAD-binding subunit: BMG03_06180; xanthine dehydrogenase small subunit: BMG03_15935; xanthine dehydrogenase large subunit: BMG03_15940; xanthine dehydrogenase YagT iron-sulfur-binding subunit: BMG03_06185.
* 5-Hydroxyisourate <=> 5-Hydroxy-2-oxo-4-ureido-2,5-dihydro-1H-imidazole-5-carboxylate. 5-Hydroxyisourate + H2O <=> 5-Hydroxy-2-oxo-4-ureido-2,5-dihydro-1H-imidazole-5-carboxylate (R06601, EC 3.5.2.17). Catalysed by 5-hydroxyisourate hydrolase: BMG03_07595.
* (S)-Allantoin <=> Allantoate. (S)-Allantoin + H2O <=> Allantoate (R02425, EC 3.5.2.5). Catalysed by allantoinase: BMG03_02770.
* Urea <=> HCO3- + Ammonia. Urea + 2 H2O <=> HCO3- + 2 Ammonia (R13420, EC 3.5.1.5). Catalysed by urease subunit alpha: BMG03_15015; urease subunit beta: BMG03_15020; urease subunit gamma: BMG03_15030.
* Ammonia <=> L-Glutamine. ATP + L-Glutamate + Ammonia <=> ADP + Orthophosphate + L-Glutamine (R00253, EC 6.3.1.2). Catalysed by glutamine synthetase: BMG03_01700, BMG03_06880, BMG03_12215, BMG03_16460.
* Allantoate <=> (S)-Ureidoglycine. Allantoate + H2O <=> (S)-Ureidoglycine + Ammonia + CO2 (R02423, EC 3.5.3.9). Catalysed by allantoate deiminase: BMG03_04290.
* (S)-Ureidoglycine <=> (S)-Ureidoglycolate. (S)-Ureidoglycine + H2O <=> (S)-Ureidoglycolate + Ammonia (R05554, EC 3.5.3.26). Catalysed by (S)-ureidoglycine aminohydrolase: BMG03_02775.
* 3'-Phosphoadenylyl sulfate <=> Adenylyl sulfate. 3'-Phosphoadenylyl sulfate + H2O <=> Adenylyl sulfate + Orthophosphate (R00508, EC 3.1.3.7). Catalysed by 3'(2'), 5'-bisphosphate nucleotidase: BMG03_01585.
* O-Succinyl-L-homoserine + Hydrogen sulfide <=> L-Homocysteine + Succinate (R01288, EC 2.5.1.-). Catalysed by O-succinylhomoserine sulfhydrylase: BMG03_07970.
* Hydrogen sulfide <=> Polysulfide. n Hydrogen sulfide + n Quinone <=> Polysulfide + n Hydroquinone (R10152, EC 1.8.5.4). Catalysed by sulfide:quinone oxidoreductase: BMG03_15975, BMG03_20620.
* 3-Oxoadipate <=> 3-Oxoadipyl-CoA. Succinyl-CoA + 3-Oxoadipate <=> Succinate + 3-Oxoadipyl-CoA (R02990, EC 2.8.3.6). Catalysed by 3-oxoadipate CoA-transferase, alpha subunit: BMG03_09155; 3-oxoadipate CoA-transferase, beta subunit: BMG03_09160.
* Thiosulfate <=> Sulfite. Thiosulfate + Cyanide ion <=> Sulfite + Thiocyanate (R01931, EC 2.8.1.1). Catalysed by thiosulfate/3-mercaptopyruvate sulfurtransferase: BMG03_00235, BMG03_14775.
* D-Glucose 1-phosphate <=> UDP-glucose. UTP + D-Glucose 1-phosphate <=> Diphosphate + UDP-glucose (R00289, EC 2.7.7.9). Catalysed by UTP--glucose-1-phosphate uridylyltransferase: BMG03_01595.
* UDP-glucose <=> UDP-glucuronate. UDP-glucose + H2O + 2 NAD+ <=> UDP-glucuronate + 2 NADH + 2 H+ (R00286, EC 1.1.1.22). Catalysed by UDPglucose 6-dehydrogenase: BMG03_15390.
* O-Phospho-L-serine <=> L-Serine. O-Phospho-L-serine + H2O <=> L-Serine + Orthophosphate (R00582, EC 3.1.3.3). Catalysed by phosphoserine phosphatase: BMG03_00720.
* Ethanol <=> Acetaldehyde. Ethanol + NAD+ <=> Acetaldehyde + NADH + H+ (R00754, EC 1.1.1.1). Catalysed by S-(hydroxymethyl)glutathione dehydrogenase / alcohol dehydrogenase: BMG03_14625.
* D-Fructose 1-phosphate <=> Glycerone phosphate. D-Fructose 1-phosphate <=> Glycerone phosphate + D-Glyceraldehyde (R02568, EC 4.1.2.13). Catalysed by fructose-bisphosphate aldolase, class I: BMG03_12010; fructose-bisphosphate aldolase, class II: BMG03_00135, BMG03_10890.
* alpha-D-Glucose <=> beta-D-Glucose (R01602, EC 5.1.3.3). Catalysed by aldose 1-epimerase: BMG03_02755.
* beta-D-Glucose <=> beta-D-Glucose 6-phosphate. ATP + beta-D-Glucose <=> ADP + beta-D-Glucose 6-phosphate (R01600, EC 2.7.1.2). Catalysed by glucokinase: BMG03_10465.
* alpha-D-Glucose <=> alpha-D-Glucose 6-phosphate. ATP + alpha-D-Glucose <=> ADP + alpha-D-Glucose 6-phosphate (R01786, EC 2.7.1.2). Catalysed by glucokinase: BMG03_10465.
* D-Glucose 1-phosphate <=> alpha-D-Glucose 6-phosphate (R00959, EC 5.4.2.2). Catalysed by phosphoglucomutase: BMG03_10855.
* Pyridoxamine <=> Pyridoxal. Pyridoxamine + H2O + Oxygen <=> Pyridoxal + Ammonia + Hydrogen peroxide (R01710, EC 1.4.3.5). Catalysed by pyridoxamine 5'-phosphate oxidase: BMG03_14275.
* Pyridoxine <=> Pyridoxal. Pyridoxine + Oxygen <=> Pyridoxal + Hydrogen peroxide (R01711, EC 1.4.3.5). Catalysed by pyridoxamine 5'-phosphate oxidase: BMG03_14275.
* O-Phospho-L-homoserine <=> L-Threonine. O-Phospho-L-homoserine + H2O <=> L-Threonine + Orthophosphate (R01466, EC 4.2.3.1). Catalysed by threonine synthase: BMG03_03675.
* L-Threonine <=> Glycine. L-Threonine <=> Glycine + Acetaldehyde (R00751, EC 4.1.2.48). Catalysed by threonine aldolase: BMG03_08555.
* L-Homoserine <=> L-Aspartate 4-semialdehyde. L-Homoserine + NAD+ <=> L-Aspartate 4-semialdehyde + NADH + H+ (R01773, EC 1.1.1.3). Catalysed by homoserine dehydrogenase: BMG03_06965.
* L-Homoserine <=> L-Aspartate 4-semialdehyde. L-Homoserine + NADP+ <=> L-Aspartate 4-semialdehyde + NADPH + H+ (R01775, EC 1.1.1.3). Catalysed by homoserine dehydrogenase: BMG03_06965.
* L-Homoserine <=> O-Succinyl-L-homoserine. Succinyl-CoA + L-Homoserine <=> CoA + O-Succinyl-L-homoserine (R01777, EC 2.3.1.46). Catalysed by homoserine O-succinyltransferase/O-acetyltransferase: BMG03_10095.
* N-Succinyl-LL-2,6-diaminoheptanedioate <=> LL-2,6-Diaminoheptanedioate. N-Succinyl-LL-2,6-diaminoheptanedioate + H2O <=> Succinate + LL-2,6-Diaminoheptanedioate (R02734, EC 3.5.1.18). Catalysed by succinyl-diaminopimelate desuccinylase: BMG03_02965, BMG03_18430.
* LL-2,6-Diaminoheptanedioate <=> meso-2,6-Diaminoheptanedioate (R02735, EC 5.1.1.7). Catalysed by diaminopimelate epimerase: BMG03_00885.
* meso-2,6-Diaminoheptanedioate <=> L-Lysine. meso-2,6-Diaminoheptanedioate <=> L-Lysine + CO2 (R00451, EC 4.1.1.20). Catalysed by diaminopimelate decarboxylase: BMG03_17180.
* 2-Carboxy-2,5-dihydro-5-oxofuran-2-acetate <=> 3-Carboxy-cis,cis-muconate (R03307, EC 5.5.1.2). Catalysed by 3-carboxy-cis,cis-muconate cycloisomerase: BMG03_13020.
* 2-Carboxy-2,5-dihydro-5-oxofuran-2-acetate <=> 2-Oxo-2,3-dihydrofuran-5-acetate. 2-Carboxy-2,5-dihydro-5-oxofuran-2-acetate <=> 2-Oxo-2,3-dihydrofuran-5-acetate + CO2 (R03470, EC 4.1.1.44). Catalysed by 4-carboxymuconolactone decarboxylase: BMG03_08300, BMG03_13040.
* 3-Hydroxy-3-(4-methylpent-3-en-1-yl)glutaryl-CoA <=> 7-Methyl-3-oxo-6-octenoyl-CoA. 3-Hydroxy-3-(4-methylpent-3-en-1-yl)glutaryl-CoA <=> 7-Methyl-3-oxo-6-octenoyl-CoA + Acetate (R08090, EC 4.1.3.4). Catalysed by hydroxymethylglutaryl-CoA lyase: BMG03_08220.
* 7-Methyl-3-oxo-6-octenoyl-CoA <=> 5-Methylhex-4-enoyl-CoA + Acetyl-CoA. 7-Methyl-3-oxo-6-octenoyl-CoA + CoA <=> 5-Methylhex-4-enoyl-CoA + Acetyl-CoA (R08091, EC 2.3.1.16). Catalysed by acetyl-CoA acyltransferase: BMG03_16905.
* (2E)-5-Methylhexa-2,4-dienoyl-CoA <=> 3-Hydroxy-5-methylhex-4-enoyl-CoA. (2E)-5-Methylhexa-2,4-dienoyl-CoA + H2O <=> 3-Hydroxy-5-methylhex-4-enoyl-CoA (R08093, EC 4.2.1.17). Catalysed by 3-hydroxyacyl-CoA dehydrogenase / enoyl-CoA hydratase / 3-hydroxybutyryl-CoA epimerase: BMG03_00650.
* 3-Hydroxy-5-methylhex-4-enoyl-CoA <=> 5-Methyl-3-oxo-4-hexenoyl-CoA. 3-Hydroxy-5-methylhex-4-enoyl-CoA + NAD+ <=> 5-Methyl-3-oxo-4-hexenoyl-CoA + NADH + H+ (R08094, EC 1.1.1.35). Catalysed by 3-hydroxyacyl-CoA dehydrogenase / enoyl-CoA hydratase / 3-hydroxybutyryl-CoA epimerase: BMG03_00650.
* 5-Methyl-3-oxo-4-hexenoyl-CoA <=> 3-Methylcrotonyl-CoA. 5-Methyl-3-oxo-4-hexenoyl-CoA + CoA <=> 3-Methylcrotonyl-CoA + Acetyl-CoA (R08095, EC 2.3.1.16). Catalysed by acetyl-CoA acyltransferase: BMG03_16905.
* O-Phospho-L-serine <=> 3-Phosphonooxypyruvate. O-Phospho-L-serine + 2-Oxoglutarate <=> 3-Phosphonooxypyruvate + L-Glutamate (R04173, EC 2.6.1.52). Catalysed by phosphoserine aminotransferase: BMG03_00730.
* 2,3,4,5-Tetrahydrodipicolinate <=> (2S,4S)-4-Hydroxy-2,3,4,5-tetrahydrodipicolinate. 2,3,4,5-Tetrahydrodipicolinate + NAD+ + H2O <=> (2S,4S)-4-Hydroxy-2,3,4,5-tetrahydrodipicolinate + NADH + H+ (R04198, EC 1.17.1.8). Catalysed by 4-hydroxy-tetrahydrodipicolinate reductase: BMG03_18645.
* 2,3,4,5-Tetrahydrodipicolinate <=> (2S,4S)-4-Hydroxy-2,3,4,5-tetrahydrodipicolinate. 2,3,4,5-Tetrahydrodipicolinate + NADP+ + H2O <=> (2S,4S)-4-Hydroxy-2,3,4,5-tetrahydrodipicolinate + NADPH + H+ (R04199, EC 1.17.1.8). Catalysed by 4-hydroxy-tetrahydrodipicolinate reductase: BMG03_18645.
* 2,3,4,5-Tetrahydrodipicolinate <=> N-Succinyl-2-L-amino-6-oxoheptanedioate. Succinyl-CoA + 2,3,4,5-Tetrahydrodipicolinate + H2O <=> CoA + N-Succinyl-2-L-amino-6-oxoheptanedioate (R04365, EC 2.3.1.117). Catalysed by 2,3,4,5-tetrahydropyridine-2,6-dicarboxylate N-succinyltransferase: BMG03_18800.
* N-Succinyl-LL-2,6-diaminoheptanedioate <=> N-Succinyl-2-L-amino-6-oxoheptanedioate. N-Succinyl-LL-2,6-diaminoheptanedioate + 2-Oxoglutarate <=> N-Succinyl-2-L-amino-6-oxoheptanedioate + L-Glutamate (R04475, EC 2.6.1.17). Catalysed by acetylornithine/N-succinyldiaminopimelate aminotransferase: BMG03_06490.
* 3-Sulfocatechol <=> 2-Hydroxymuconate. 3-Sulfocatechol + Oxygen + H2O <=> 2-Hydroxymuconate + Sulfite (R07795, EC 1.13.11.2). Catalysed by catechol 2,3-dioxygenase: BMG03_11670.
* Ethanol <=> Acetaldehyde. Ethanol + 2 Ferricytochrome c <=> 2 Ferrocytochrome c + Acetaldehyde + 2 H+ (R05198, EC 1.1.2.8). Catalysed by alcohol dehydrogenase (cytochrome c): BMG03_05640.
* 2-Chloroethanol <=> Chloroacetaldehyde. 2-Chloroethanol + 2 Ferricytochrome c <=> Chloroacetaldehyde + 2 Ferrocytochrome c + 2 H+ (R05285, EC 1.1.2.8). Catalysed by alcohol dehydrogenase (cytochrome c): BMG03_05640.
* Chloroacetaldehyde <=> Chloroacetic acid. Chloroacetaldehyde + NAD+ + H2O <=> Chloroacetic acid + NADH + H+ (R05286, EC 1.2.1.3). Catalysed by aldehyde dehydrogenase (NAD+): BMG03_02945, BMG03_07245, BMG03_14750, BMG03_18585.
* Chloroacetic acid <=> Glycolate. Chloroacetic acid + H2O <=> Glycolate + Hydrochloric acid (R05287, EC 3.8.1.2). Catalysed by 2-haloacid dehalogenase: BMG03_09760, BMG03_14890.
* trans-3-Chloro-2-propene-1-ol <=> trans-3-Chloroallyl aldehyde. trans-3-Chloro-2-propene-1-ol + NAD+ <=> trans-3-Chloroallyl aldehyde + NADH + H+ (R05233, EC 1.1.1.1). Catalysed by S-(hydroxymethyl)glutathione dehydrogenase / alcohol dehydrogenase: BMG03_14625.
* trans-3-Chloroallyl aldehyde <=> trans-3-Chloroacrylic acid. trans-3-Chloroallyl aldehyde + H2O <=> trans-3-Chloroacrylic acid + 2 H+ (R05237, EC 1.2.1.3). Catalysed by aldehyde dehydrogenase (NAD+): BMG03_02945, BMG03_07245, BMG03_14750, BMG03_18585.
* cis-3-Chloro-2-propene-1-ol <=> cis-3-Chloroallyl aldehyde. cis-3-Chloro-2-propene-1-ol + NAD+ <=> cis-3-Chloroallyl aldehyde + NADH + H+ (R05234, EC 1.1.1.1). Catalysed by S-(hydroxymethyl)glutathione dehydrogenase / alcohol dehydrogenase: BMG03_14625.
* cis-3-Chloroallyl aldehyde <=> cis-3-Chloroacrylic acid. cis-3-Chloroallyl aldehyde + H2O <=> cis-3-Chloroacrylic acid + 2 H+ (R05238, EC 1.2.1.3). Catalysed by aldehyde dehydrogenase (NAD+): BMG03_02945, BMG03_07245, BMG03_14750, BMG03_18585.
* 3-Vinylcatechol <=> 2-Hydroxy-6-oxoocta-2,4,7-trienoate. 3-Vinylcatechol + Oxygen <=> 2-Hydroxy-6-oxoocta-2,4,7-trienoate (R05404, EC 1.13.11.2). Catalysed by catechol 2,3-dioxygenase: BMG03_11670.
* Benzoylacetyl-CoA <=> Benzoyl-CoA. Benzoylacetyl-CoA + CoA <=> Benzoyl-CoA + Acetyl-CoA (R05506, EC 2.3.1.16). Catalysed by acetyl-CoA acyltransferase: BMG03_16905.
* 3-(3-Hydroxyphenyl)propanoic acid <=> 3-(2,3-Dihydroxyphenyl)propanoate. 3-(3-Hydroxyphenyl)propanoic acid + Oxygen + NADH + H+ <=> 3-(2,3-Dihydroxyphenyl)propanoate + H2O + NAD+ (R06786, EC 1.14.13.127). Catalysed by 3-(3-hydroxy-phenyl)propionate hydroxylase: BMG03_05335, BMG03_15605.
* Phenylpropanoate <=> cis-3-(Carboxy-ethyl)-3,5-cyclo-hexadiene-1,2-diol. Phenylpropanoate + Oxygen + NADH + H+ <=> cis-3-(Carboxy-ethyl)-3,5-cyclo-hexadiene-1,2-diol + NAD+ (R06782, EC 1.14.12.19). Catalysed by 3-phenylpropionate/trans-cinnamate dioxygenase ferredoxin reductase component: BMG03_00540, BMG03_04535.
* 4-Chlorocatechol <=> 5-Chloro-2-hydroxymuconic semialdehyde. 4-Chlorocatechol + Oxygen <=> 5-Chloro-2-hydroxymuconic semialdehyde (R05406, EC 1.13.11.2). Catalysed by catechol 2,3-dioxygenase: BMG03_11670.
* Lactoyl-CoA <=> (S)-Lactate. Lactoyl-CoA + Acetate <=> (S)-Lactate + Acetyl-CoA (R05508, EC 2.8.3.1). Catalysed by propionate CoA-transferase: BMG03_15685.
* 1-Hydroxymethylnaphthalene <=> 1-Naphthaldehyde. 1-Hydroxymethylnaphthalene + NAD+ <=> 1-Naphthaldehyde + NADH + H+ (R06917, EC 1.1.1.1). Catalysed by S-(hydroxymethyl)glutathione dehydrogenase / alcohol dehydrogenase: BMG03_14625.
* (2-Naphthyl)methanol <=> 2-Naphthaldehyde. (2-Naphthyl)methanol + NAD+ <=> 2-Naphthaldehyde + NADH + H+ (R06927, EC 1.1.1.1). Catalysed by S-(hydroxymethyl)glutathione dehydrogenase / alcohol dehydrogenase: BMG03_14625.
* 3-Hydroxy-5-oxohexanoate <=> 3-Hydroxy-5-oxohexanoyl-CoA. 3-Hydroxy-5-oxohexanoate + Acetyl-CoA <=> 3-Hydroxy-5-oxohexanoyl-CoA + Acetate (R07832, EC 2.8.3.8). Catalysed by acetate CoA/acetoacetate CoA-transferase alpha subunit: BMG03_16920.
* Trinitrotoluene <=> 4-Hydroxylamino-2,6-dinitrotoluene. Trinitrotoluene + 2 NADPH + 2 H+ <=> 4-Hydroxylamino-2,6-dinitrotoluene + 2 NADP+ + H2O (R08014, EC 1.-.-.-). Catalysed by N-ethylmaleimide reductase: BMG03_08725.
* Trinitrotoluene <=> 4-Hydroxylamino-2,6-dinitrotoluene. Trinitrotoluene + 2 NADH + 2 H+ <=> 4-Hydroxylamino-2,6-dinitrotoluene + 2 NAD+ + H2O (R08017, EC 1.-.-.-). Catalysed by N-ethylmaleimide reductase: BMG03_08725.
* Trinitrotoluene <=> 2-Hydroxylamino-4,6-dinitrotoluene. Trinitrotoluene + 2 NADH + 2 H+ <=> 2-Hydroxylamino-4,6-dinitrotoluene + 2 NAD+ + H2O (R08042, EC 1.-.-.-). Catalysed by N-ethylmaleimide reductase: BMG03_08725.
* L-Fucose <=> L-Fucono-1,5-lactone. L-Fucose + NAD+ <=> L-Fucono-1,5-lactone + NADH + H+ (R08926, EC 1.1.1.122). Catalysed by D-threo-aldose 1-dehydrogenase: BMG03_13405.
* 3,24-Dioxocholest-4-en-26-oyl-CoA <=> 3-Oxochol-4-en-24-oyl-CoA. 3,24-Dioxocholest-4-en-26-oyl-CoA + CoA <=> 3-Oxochol-4-en-24-oyl-CoA + Propanoyl-CoA (R13467, EC 2.3.1.16). Catalysed by acetyl-CoA acyltransferase: BMG03_16905.
* 3,22-Dioxochol-4-en-24-oyl-CoA <=> 3-Oxopregnene-20-carboxyl-CoA. 3,22-Dioxochol-4-en-24-oyl-CoA + CoA <=> 3-Oxopregnene-20-carboxyl-CoA + Acetyl-CoA (R13471, EC 2.3.1.16). Catalysed by acetyl-CoA acyltransferase: BMG03_16905.
* 3-[(3aS,4S,5R,7aS)-5-Hydroxy-7a-methyl-1-oxooctahydro-1H-inden-4-yl]-3-oxopropanoyl-CoA <=> (3aS,4S,5R,7aS)-5-Hydroxy-7a-methyl-1-oxooctahydro-1H-indene-4-carboxyl-CoA + Acetyl-CoA. 3-[(3aS,4S,5R,7aS)-5-Hydroxy-7a-methyl-1-oxooctahydro-1H-inden-4-yl]-3-oxopropanoyl-CoA + CoA <=> (3aS,4S,5R,7aS)-5-Hydroxy-7a-methyl-1-oxooctahydro-1H-indene-4-carboxyl-CoA + Acetyl-CoA (R13479, EC 2.3.1.16). Catalysed by acetyl-CoA acyltransferase: BMG03_16905.
* 9-Carboxy-6-methyl-3,7-dioxononanoyl-CoA <=> 7-Carboxy-4-methyl-5-oxoheptanoyl-CoA. 9-Carboxy-6-methyl-3,7-dioxononanoyl-CoA + CoA <=> 7-Carboxy-4-methyl-5-oxoheptanoyl-CoA + Acetyl-CoA (R13483, EC 2.3.1.16). Catalysed by acetyl-CoA acyltransferase: BMG03_16905.

## Other genes on the map
* BMG03_13330: CoA transferase [K01796; EC 5.1.99.4]
* BMG03_04540: (2Fe-2S)-binding protein [K04755]
* BMG03_07110: 2Fe-2S ferredoxin [K04755]
* BMG03_13025: 3-keto-5-aminohexanoate cleavage protein [K27848; EC 2.3.1.318]

## Modules complete in this genome
* Ectoine biosynthesis, aspartate => ectoine (M00033)
* Pentose phosphate pathway (Pentose phosphate cycle) (M00004)
* Pentose phosphate pathway, oxidative phase, glucose-6P => ribulose-5P (M00006)
* Pentose phosphate pathway, non-oxidative phase, fructose-6P => ribose-5P (M00007)
* Assimilatory sulfate reduction, sulfate => H2S (M00176)
* Sulfur oxidation, SOX system, thiosulfate => sulfate (M00595)
* Reductive pentose phosphate cycle (Calvin cycle) (M00165)
* CAM (Crassulacean acid metabolism), light (M00169)

## Related pathways
* Glycolysis / Gluconeogenesis; Citrate cycle (TCA cycle); Pentose phosphate pathway; Fructose and mannose metabolism; Ascorbate and aldarate metabolism; Purine metabolism; Glycine, serine and threonine metabolism; Lysine biosynthesis; Lysine degradation; Tyrosine metabolism; Phenylalanine metabolism; Chlorocyclohexane and chlorobenzene degradation; Benzoate degradation; Fluorobenzoate degradation; Inositol phosphate metabolism; Pyruvate metabolism; Xylene degradation; Toluene degradation; Chloroalkane and chloroalkene degradation; Naphthalene degradation; Aminobenzoate degradation; Glyoxylate and dicarboxylate metabolism; Nitrotoluene degradation; Styrene degradation; Methane metabolism; Carbon fixation by Calvin cycle; Other carbon fixation pathways; Vitamin B6 metabolism; Nicotinate and nicotinamide metabolism; Atrazine degradation; Limonene degradation; Pinene, camphor and geraniol degradation; Nitrogen metabolism; Sulfur metabolism; Caprolactam degradation
